A KEGG organism pathway
Organism: Legionella pneumophila subsp. pneumophila ATCC 43290 (serogroup 12) (Prokaryotes > Bacteria > other Gammaproteobacteria > Legionella)
The steps and any description are KEGG's general ones. This genome's genes are matched to them by orthology.

[Reactions]
- 3-Methyl-2-oxobutanoic acid => L-Valine. L-Valine + H2O + NAD+ <=> 3-Methyl-2-oxobutanoic acid + Ammonia + NADH + H+ (R01434, EC 1.4.1.9). Catalysed by leucine dehydrogenase: lp12_2268.
- (S)-3-Methyl-2-oxopentanoic acid => L-Isoleucine. L-Isoleucine + NAD+ + H2O <=> (S)-3-Methyl-2-oxopentanoic acid + Ammonia + NADH + H+ (R02196, EC 1.4.1.9). Catalysed by leucine dehydrogenase: lp12_2268.
- L-Leucine <=> 4-Methyl-2-oxopentanoate. L-Leucine + H2O + NAD+ <=> 4-Methyl-2-oxopentanoate + Ammonia + NADH + H+ (R01088, EC 1.4.1.9). Catalysed by leucine dehydrogenase: lp12_2268.

The pathway described above: Valine, leucine and isoleucine biosynthesis - Legionella pneumophila subsp. pneumophila ATCC 43290 (serogroup 12)
KEGG pathway lpe00290
Class: Metabolism > Amino acid metabolism
